Cardiolipin Biosynthesis CL(a-13:0/i-22:0/a-13:0/i-17:0) (SMP0048507, PW049414)

Organism: Homo sapiens
Category: Disease

Summary:
Cardiolipin (CL) is an important component of the inner mitochondrial membrane where it constitutes about 20% of the total lipid composition. It is essential for the optimal function of numerous enzymes that are involved in mitochondrial energy metabolism. (Wikipedia) Cardiolipin biosynthesis occurs mainly in the mitochondria, but there also exists an alternative synthesis route for CDP-diacylglycerol that takes place in the endoplasmic reticulum. This second route may supplement this pathway. All membrane-localized enzymes are coloured dark green in the image. First, dihydroxyacetone phosphate (or glycerone phosphate) from glycolysis is used by the cytosolic enzyme glycerol-3-phosphate dehydrogenase [NAD(+)] to synthesize sn-glycerol 3-phosphate. Second, the mitochondrial outer membrane enzyme glycerol-3-phosphate acyltransferase esterifies an acyl-group to the sn-1 position of sn-glycerol 3-phosphate to form 1-acyl-sn-glycerol 3-phosphate (lysophosphatidic acid or LPA). Third, the enzyme 1-acyl-sn-glycerol-3-phosphate acyltransferase converts LPA into phosphatidic acid (PA or 1,2-diacyl-sn-glycerol 3-phosphate) by esterifying an acyl-group to the sn-2 position of the glycerol backbone. PA is then transferred to the inner mitochondrial membrane to continue cardiolipin synthesis. Fourth, magnesium-dependent phosphatidate cytidylyltransferase catalyzes the conversion of PA into CDP-diacylglycerol. Fifth, CDP-diacylglycerol--glycerol-3-phosphate 3-phosphatidyltransferase synthesizes phosphatidylglycerophosphate (PGP). Sixth, phosphatidylglycerophosphatase and protein-tyrosine phosphatase dephosphorylates PGP to form phosphatidylglycerol (PG). Last, cardiolipin synthase catalyzes the synthesis of cardiolipin by transferring a phosphatidyl group from a second CDP-diacylglycerol to PG. It requires a divalent metal cation cofactor. Newly synthesized cardiolipins undergo remodeling, a process carried out by the enzyme tafazzin. A mutated tafazzin gene disrupts this post-synthetic remodeling and causes Barth syndrome (BTHS), an X-linked human disease (PMID: 16973164). BTHS patients seem to lack acyl specificity and consequently, many potential cardiolipin species can exist (PMID: 16226238).

Reactions and transport:
1. NADH + Dihydroxyacetone phosphate + Hydrogen Ion => NAD + Glycerol 3-phosphate; catalyst: Glycerol-3-phosphate dehydrogenase [NAD(+)], cytoplasmic (GPD1)
2. Anteisotridecanoyl-CoA + Glycerol 3-phosphate => Coenzyme A + LPA(a-13:0/0:0); catalyst: Glycerol-3-phosphate acyltransferase 1, mitochondrial (GPAM)
3. LPA(a-13:0/0:0) + Isodocosanoyl-CoA => Coenzyme A + PA(a-13:0/i-22:0); catalyst: 1-acyl-sn-glycerol-3-phosphate acyltransferase epsilon (AGPAT5)
4. Cytidine triphosphate + PA(a-13:0/i-22:0) => CDP-DG(a-13:0/i-22:0) + Pyrophosphate; catalyst: Phosphatidate cytidylyltransferase 2 (CDS2); EC 2.7.7.41
5. CDP-DG(a-13:0/i-22:0) + Glycerol 3-phosphate => PGP(a-13:0/i-22:0) + Cytidine monophosphate; catalyst: CDP-diacylglycerol--glycerol-3-phosphate 3-phosphatidyltransferase, mitochondrial (PGS1); EC 2.7.8.5
6. PGP(a-13:0/i-22:0) + Water => PG(a-13:0/i-22:0) + Phosphate; catalyst: Phosphatidylglycerophosphatase and protein-tyrosine phosphatase 1 (PTPMT1)
7. PG(a-13:0/i-22:0) + CDP-DG(a-13:0/i-17:0) => CL(a-13:0/i-22:0/a-13:0/i-17:0) + Cytidine monophosphate; catalyst: Cardiolipin synthase (CRLS1)

Linked pathways:
Glycolysis via Dihydroxyacetone phosphate

Proteins:
Phosphatidate cytidylyltransferase 2 (CDS2, O95674); Cardiolipin synthase (CRLS1, Q9UJA2); CDP-diacylglycerol--glycerol-3-phosphate 3-phosphatidyltransferase, mitochondrial (PGS1, Q32NB8); Glycerol-3-phosphate acyltransferase 1, mitochondrial (GPAM, Q9HCL2); Glycerol-3-phosphate dehydrogenase [NAD(+)], cytoplasmic (GPD1, P21695); Phosphatidylglycerophosphatase and protein-tyrosine phosphatase 1 (PTPMT1, Q8WUK0); 1-acyl-sn-glycerol-3-phosphate acyltransferase epsilon (AGPAT5, Q9NUQ2)

Metabolites:
Anteisotridecanoyl-CoA; CDP-DG(a-13:0/i-17:0); CDP-DG(a-13:0/i-22:0); CL(a-13:0/i-22:0/a-13:0/i-17:0); Coenzyme A; Cytidine monophosphate; Cytidine triphosphate; Dihydroxyacetone phosphate; Glycerol 3-phosphate; Hydrogen Ion; Isodocosanoyl-CoA; LPA(a-13:0/0:0); NAD; NADH; PA(a-13:0/i-22:0); PG(a-13:0/i-22:0); PGP(a-13:0/i-22:0); Phosphate; Pyrophosphate; Water

References:
PMID 16678169, PMID 21173190, PMID 22409430, PMID 18238778, PMID 16460752, PMID 24549054, PMID 7772607, PMID 14702039, PMID 17974005